Path2Models BMID000000142709: Folate biosynthesis
Organism: Methylophaga sp. (strain JAM7)
22 reactions and 16 genes.
The model assigns no subsystems; reactions are grouped by the KEGG pathway of their KEGG reaction, so a group may be only a fragment of its pathway. Arrows are two-way because the pipeline did not curate directions.

1. dihydrofolate:NAD+ oxidoreductase (MNXR14999_i), EC 1.5.1.3
   H(+) + NADH(2-) + folate <-> dihydrofolate(2-) + NAD(+)  (intracellular)
   Genes: Q7C_1970

2. 5,6,7,8-tetrahydrofolate:NAD+ oxidoreductase (MNXR14705_i), EC 1.5.1.3
   H(+) + NADH(2-) + dihydrofolate(2-) <-> (6S)-5,6,7,8-tetrahydrofolate + NAD(+)  (intracellular)
   Genes: Q7C_1970 or Q7C_2015

3. 5,6,7,8-tetrahydrofolate:NAD+ oxidoreductase (MNXR14706_i), EC 1.5.1.3
   2 H(+) + 2 NADH(2-) + folate <-> (6S)-5,6,7,8-tetrahydrofolate + 2 NAD(+)  (intracellular)
   Genes: Q7C_1970

4. 5,6,7,8-tetrahydrofolate:NADP+ oxidoreductase (MNXR1561_i), EC 1.5.1.3
   H(+) + dihydrofolate(2-) + NADPH <-> NADP(+) + (6S)-5,6,7,8-tetrahydrofolate  (intracellular)
   Genes: Q7C_1970 or Q7C_2015

5. dihydrofolate:NADP+ oxidoreductase (MNXR2269_i), EC 1.5.1.3
   H(+) + NADPH + folate <-> dihydrofolate(2-) + NADP(+)  (intracellular)
   Genes: Q7C_1970

6. 7,8-dihydropteroate:L-glutamate ligase (ADP-forming) (MNXR32670_i), EC 6.3.2.12, 6.3.2.17
   H(+) + dihydrofolate(2-) + ADP + phosphate <-> ATP + L-glutamate + 7,8-dihydropteroate  (intracellular)
   Genes: Q7C_2530

7. 2-amino-4-hydroxy-6-hydroxymethyl-7,8-dihydropteridine-diphosphate:4-aminobenzoate 2-amino-4-hydroxydihydropteridine-6-methenyltransferase (MNXR55231_i), EC 2.5.1.15
   2-Amino-4-hydroxy-6-hydroxymethyl-7,8-dihydropteridine diphosphate + 4-aminobenzoate <-> diphosphate(3-) + 7,8-dihydropteroate  (intracellular)
   Genes: Q7C_1217

8. 2-amino-4-hydroxy-6-hydroxymethyl-7,8-dihydropteridine:4-aminobenzoate 2-amino-4-hydroxydihydropteridine-6-methenyltransferase (MNXR1587_i), EC 2.5.1.15
   H2O + 7,8-dihydropteroate <-> 4-aminobenzoate + 2-amino-6-(hydroxymethyl)-7,8-dihydropteridin-4-ol  (intracellular)
   Genes: Q7C_1217

9. ATP:2-amino-4-hydroxy-6-hydroxymethyl-7,8-dihydropteridine 6'-pyrophosphotransferase (MNXR55638_i), EC 2.7.6.3
   H(+) + 2-Amino-4-hydroxy-6-hydroxymethyl-7,8-dihydropteridine diphosphate + AMP <-> ATP + 2-amino-6-(hydroxymethyl)-7,8-dihydropteridin-4-ol  (intracellular)
   Genes: Q7C_2448

10. 2-amino-4-hydroxy-6-(D-erythro-1,2,3-trihydroxypropyl)-7,8-dihydropteridine glycolaldehyde-lyase (MNXR1567_i), EC 4.1.2.25
   7,8-dihydroneopterin <-> glycolaldehyde + 2-amino-6-(hydroxymethyl)-7,8-dihydropteridin-4-ol  (intracellular)
   Genes: Q7C_2016

11. 4-amino-4-deoxychorismate pyruvate-lyase (MNXR467_i), EC 4.1.3.38
   H(+) + pyruvate + 4-aminobenzoate <-> 4-amino-4-deoxychorismate(1-)  (intracellular)
   Genes: Q7C_2685

12. chorismate:L-glutamine aminotransferase (MNXR30623_i), EC 2.6.1.85
   chorismate(2-) + L-glutamine zwitterion <-> 4-amino-4-deoxychorismate(1-) + L-glutamate  (intracellular)
   Genes: Q7C_1779

13. Tetrahydrofolyl-[Glu](n):L-glutamate gamma-ligase (ADP-forming) (MNXR36005_i), EC 6.3.2.17
   Tetrahydrofolyl-[Glu](n) + ATP + L-glutamate <-> Tetrahydrofolyl-[Glu](n) + ADP + phosphate  (intracellular)
   Genes: Q7C_2530

14. Tetrahydrofolate:L-glutamate gamma-ligase (ADP-forming) (MNXR55940_i), EC 6.3.2.17
   ATP + (6S)-5,6,7,8-tetrahydrofolate + L-glutamate <-> a tetrahydrofolate-glutamate + ADP + phosphate  (intracellular)
   Genes: Q7C_2530

15. GTP 8,9-lyase (cyclic pyranopterin monophosphate-forming) (MNXR61132_i), EC 4.1.99.18
   H2O + GTP <-> diphosphate(3-) + cyclic pyranopterin monophosphate hydrate  (intracellular)
   Genes: Q7C_1461 or Q7C_59

16. R09395 (MNXR61133_i)
   cyclic pyranopterin monophosphate hydrate + 2 a sulfur acceptor <-> Molybdopterin  (intracellular)
   Genes: Q7C_1462 or Q7C_1463

17. 5,6,7,8-tetrahydrofolate:NADP+ oxidoreductase (MNXR14707_i), EC 1.5.1.3
   2 H(+) + 2 NADPH + folate <-> 2 NADP(+) + (6S)-5,6,7,8-tetrahydrofolate  (intracellular)
   Genes: Q7C_1970

18. 7-aminomethyl-7-carbaguanine:NADP+ oxidoreductase (MNXR8748_i), EC 1.7.1.13
   3 H(+) + 7-cyano-7-deazaguanine + 2 NADPH <-> 7-ammoniomethyl-7-deazaguanine + 2 NADP(+)  (intracellular)
   Genes: Q7C_43

19. 7-carboxy-7-carbaguanine:ammonia ligase (ADP-forming) (MNXR19155_i), EC 6.3.4.20
   H(+) + H2O + 7-cyano-7-deazaguanine + ADP + phosphate <-> NH4(+) + ATP + 7-carboxy-7-deazaguanine  (intracellular)
   Genes: Q7C_1724

20. 6-carboxy-5,6,7,8-tetrahydropterin ammonia-lyase (MNXR61298_i), EC 4.3.99.3
   H(+) + 6-carboxy-5,6,7,8-tetrahydropterin <-> NH4(+) + 7-carboxy-7-deazaguanine  (intracellular)
   Genes: Q7C_1725

21. 2-amino-4-hydroxy-6-(erythro-1,2,3-trihydroxypropyl) dihydropteridine triphosphate lyase (MNXR4511_i), EC 4.2.3.12
   H(+) + triphosphate(4-) + 6-pyruvoyl-5,6,7,8-tetrahydropterin <-> H(+) + 7,8-dihydroneopterin 3'-triphosphate(4-)  (intracellular)
   Genes: Q7C_679

22. 7,8-dihydroneopterin 3'-triphosphate acetaldehyde-lyase (6-carboxy-5,6,7,8-tetrahydropterin and triphosphate-forming) (MNXR19140_i), EC 4.1.2.50
   H(+) + H2O + 7,8-dihydroneopterin 3'-triphosphate(4-) <-> 2 H(+) + 6-carboxy-5,6,7,8-tetrahydropterin + triphosphate(4-) + acetaldehyde  (intracellular)
   Genes: Q7C_679

Genes: Q7C_1970, Q7C_2015, Q7C_1779, Q7C_2685, Q7C_2530, Q7C_1217, Q7C_2448, Q7C_2016, Q7C_679, Q7C_1461, Q7C_59, Q7C_1462, Q7C_1463, Q7C_1725, Q7C_1724, Q7C_43